serotonin degradation in an organism or community that the file does not name
Subsystem of filtered-Reactions.tbl (DriesClose/Validation-PaRMMoSaHN), a genome-scale metabolic model of an organism or community that the file does not name. It holds 60 reactions and 9 genes.

1. 2,5-dioxopentanoate:NADP+ 5-oxidoreductase (rxn00196_c0), EC 1.2.1.3, 1.1.1.70
   H2O + NADP + 2,5-Dioxopentanoate <-> 2 H+ + 2-Oxoglutarate + NADPH  (cytosol)
   Genes: BPNJPA_01710 or BPNJPA_01715 or BPNJPA_14555

2. Ethanol:NAD+ oxidoreductase (rxn00543_c0), EC 1.1.1.1
   NAD + Ethanol <-> H+ + NADH + Acetaldehyde  (cytosol)
   Genes: BPNJPA_00800 or BPNJPA_09015

3. Acetaldehyde:NAD+ oxidoreductase (rxn00506_c0), EC 1.2.1.3, 1.1.1.70
   H2O + NAD + Acetaldehyde -> 2 H+ + NADH + Acetate  (cytosol)
   Genes: BPNJPA_01710 or BPNJPA_01715 or BPNJPA_14555

4. aldehyde dehydrogenase, putative / antiquitin, putative (rxn31363_c0), EC 1.2.1.3, 1.1.1.70
   H2O + NADP + Acetaldehyde -> 2 H+ + NADPH + Acetate  (cytosol)
   Genes: BPNJPA_01710 or BPNJPA_01715 or BPNJPA_14555

5. 3-aminopropanal:NAD+ oxidoreductase (rxn00653_c0), EC 1.2.1.3, 1.1.1.70
   2 H+ + NADH + beta-Alanine <-> H2O + NAD + 3-Aminopropanal  (cytosol)
   Genes: BPNJPA_01710 or BPNJPA_01715 or BPNJPA_14555

6. Glycerol:NAD+ oxidoreductase (rxn00763_c0), EC 1.1.1.1
   NAD + Glycerol <-> H+ + NADH + D-Glyceraldehyde  (cytosol)
   Genes: BPNJPA_00800 or BPNJPA_09015 or BPNJPA_10250

7. D-Glyceraldehyde:NAD+ oxidoreductase (rxn01286_c0), EC 1.2.1.3, 1.1.1.70
   H2O + NAD + D-Glyceraldehyde -> 2 H+ + NADH + Glycerate  (cytosol)
   Genes: BPNJPA_01710 or BPNJPA_01715 or BPNJPA_14555

8. 4-Aminobutyraldehyde:NAD+ oxidoreductase (rxn01459_c0), EC 1.2.1.3, 1.1.1.70
   H2O + NADP + 4-Aminobutanal -> 2 H+ + NADPH + GABA  (cytosol)
   Genes: BPNJPA_01710 or BPNJPA_01715 or BPNJPA_14555

9. Retinol:NAD+ oxidoreductase (rxn01530_c0), EC 1.1.1.1
   NAD + Retinol <-> H+ + NADH + Retinal  (cytosol)
   Genes: BPNJPA_00800 or BPNJPA_09015

10. Tryptamine:oxygen oxidoreductase(deaminating)(flavin-containing) (rxn01564_c0), EC 1.4.3.4, 1.4.3.9
   H2O + O2 + Tryptamine -> H2O2 + NH3 + Indoleacetaldehyde  (cytosol)
   Genes: BPNJPA_00660 or BPNJPA_10130

11. Indole-3-acetaldehyde:NAD+ oxidoreductase (rxn01937_c0), EC 1.2.1.3, 1.1.1.70
   H2O + NAD + Indoleacetaldehyde <-> 2 H+ + NADH + Indoleacetate  (cytosol)
   Genes: BPNJPA_01710 or BPNJPA_01715 or BPNJPA_14555

12. Propane-1,3-diol:NAD+ 1-oxidoreductase (rxn01710_c0), EC 1.1.1.1
   H+ + NADH + Propanal <-> NAD + Optal  (cytosol)
   Genes: BPNJPA_00800 or BPNJPA_01710 or BPNJPA_01715 or BPNJPA_07535 or BPNJPA_09015 or BPNJPA_14555

13. Tyramine:oxygen oxidoreductase(deaminating)(flavin-containing) (rxn01715_c0), EC 1.4.3.4, 1.4.3.9
   H2O + O2 + Tyramine -> H2O2 + NH3 + 4-Hydroxyphenylacetaldehyde  (cytosol)
   Genes: BPNJPA_00660 or BPNJPA_10130

14. 4-Hydroxyphenylethanol:NAD+ oxidoreductase (rxn02996_c0), EC 1.1.1.1
   NAD + Tyrosol <-> H+ + NADH + 4-Hydroxyphenylacetaldehyde  (cytosol)
   Genes: BPNJPA_00800 or BPNJPA_09015

15. Aminoacetone:oxygen oxidoreductase(deaminating)(flavin-containing) (rxn01833_c0), EC 1.4.3.4, 1.4.3.9
   H2O + O2 + Aminoacetone -> H2O2 + NH3 + 2-Oxopropanal  (cytosol)
   Genes: BPNJPA_00660 or BPNJPA_10130

16. ALDEHYDE DEHYDROGENASE (rxn38862_c0), EC 1.2.1.3, 1.1.1.70
   H2O + NAD + 2-Oxopropanal -> Pyruvate + 2 H+ + NADH  (cytosol)
   Genes: BPNJPA_01710 or BPNJPA_01715 or BPNJPA_14555

17. 4-[(1R)-2-Amino-1-hydroxyethyl]-1,2-benzenediol:oxygen oxidoreductase(deaminating)(flavin-containing) (rxn01836_c0), EC 1.4.3.4, 1.4.3.9
   H2O + O2 + Arterenol -> H2O2 + NH3 + 3,4-Dihydroxymandelaldehyde  (cytosol)
   Genes: BPNJPA_00660 or BPNJPA_10130

18. 3,4-Dihydroxyphenylethyleneglycol:NAD+ oxidoreductase (rxn03333_c0), EC 1.1.1.1
   NAD + 3,4-Dihydroxyphenylethyleneglycol <-> H+ + NADH + 3,4-Dihydroxymandelaldehyde  (cytosol)
   Genes: BPNJPA_00800 or BPNJPA_09015

19. 3,4-Dihydroxymandelaldehyde:NAD+ oxidoreductase (rxn03335_c0), EC 1.2.1.3, 1.1.1.70
   H2O + NAD + 3,4-Dihydroxymandelaldehyde <-> 2 H+ + NADH + Dihydroxymandelic acid  (cytosol)
   Genes: BPNJPA_01710 or BPNJPA_01715 or BPNJPA_14555

20. 4-aminobutanal:NAD+ 1-oxidoreductase (rxn01851_c0), EC 1.2.1.3, 1.1.1.70
   H2O + NAD + 4-Aminobutanal -> 2 H+ + NADH + GABA  (cytosol)
   Genes: BPNJPA_01710 or BPNJPA_01715 or BPNJPA_14555

21. Phenylethylalcohol:NAD+ oxidoreductase (rxn01902_c0), EC 1.1.1.1
   NAD + 2-phenylethanol <-> H+ + NADH + alpha-Tolualdehyde  (cytosol)
   Genes: BPNJPA_00800 or BPNJPA_09015

22. Phenethylamine:oxygen oxidoreductase (deaminating) (rxn01903_c0), EC 1.4.3.4, 1.4.3.9
   H2O + O2 + Phenethylamine -> H2O2 + NH3 + alpha-Tolualdehyde  (cytosol)
   Genes: BPNJPA_00660 or BPNJPA_10130

23. 5-Hydroxytryptamine:oxygen oxidoreductase(deaminating)(flavin-containing) (rxn02081_c0), EC 1.4.3.4, 1.4.3.9
   H2O + O2 + Serotonin -> H2O2 + NH3 + 5-Hydroxyindoleacetaldehyde  (cytosol)
   Genes: BPNJPA_00660 or BPNJPA_10130

24. 5-Hydroxyindoleacetaldehyde:NAD+ oxidoreductase (rxn03354_c0), EC 1.2.1.3, 1.1.1.70
   H2O + NAD + 5-Hydroxyindoleacetaldehyde <-> 2 H+ + NADH + 5-Hydroxyindoleacetate  (cytosol)
   Genes: BPNJPA_01710 or BPNJPA_01715 or BPNJPA_14555

25. 4-[(1R)-1-Hydroxy-2-(methylamino)ethyl]-1,2-benzenediol:oxygen oxidoreductase(deaminating)(flavin-containing) (rxn02087_c0), EC 1.4.3.4, 1.4.3.9
   H2O + O2 + L-Adrenaline -> H2O2 + 3,4-Dihydroxymandelaldehyde + Methanamine  (cytosol)
   Genes: BPNJPA_00660 or BPNJPA_10130

26. 2-Propyn-1-al:NAD+ oxidoreductase (rxn02106_c0), EC 1.2.1.3, 1.1.1.70
   H2O + NAD + 2-Propyn-1-al <-> 2 H+ + NADH + Propynoate  (cytosol)
   Genes: BPNJPA_01710 or BPNJPA_01715 or BPNJPA_14555

27. D-Glucuronolactone:NAD+ oxidoreductase (rxn02122_c0), EC 1.2.1.3, 1.1.1.70
   2 H2O + NAD + Glucurone -> 3 H+ + NADH + D-Glucarate  (cytosol)
   Genes: BPNJPA_01710 or BPNJPA_01715 or BPNJPA_14555

28. 4-Trimethylammoniobutanal:NAD+ 1-oxidoreductase (rxn02350_c0), EC 1.2.1.3, 1.1.1.70
   H2O + NAD + 4-Trimethylammoniobutanal <-> 2 H+ + NADH + gamma-butyrobetaine  (cytosol)
   Genes: BPNJPA_01710 or BPNJPA_01715 or BPNJPA_14555

29. (S)-Methylmalonate semialdehyde:NAD+ oxidoreductase (rxn02729_c0), EC 1.2.1.3, 1.1.1.70
   H2O + NAD + 3-Oxo-2-methylpropanoate <-> 2 H+ + NADH + Methylmalonate  (cytosol)
   Genes: BPNJPA_01710 or BPNJPA_01715 or BPNJPA_14555

30. N-Acetylputrescine:oxygen oxidoreductase(deaminating)(flavin-containing) (rxn02826_c0), EC 1.4.3.4, 1.4.3.9
   H2O + O2 + N-Acetylputrescine -> H2O2 + NH3 + N4-Acetylaminobutanal  (cytosol)
   Genes: BPNJPA_00660 or BPNJPA_10130

31. N4-Acetylaminobutanal:NAD+ oxidoreductase (rxn03423_c0), EC 1.2.1.3, 1.1.1.70
   H2O + NAD + N4-Acetylaminobutanal <-> 2 H+ + NADH + 4-Acetamidobutanoate  (cytosol)
   Genes: BPNJPA_01710 or BPNJPA_01715 or BPNJPA_14555

32. Imidazole acetaldehyde:NAD+ oxidoreductase (rxn02853_c0), EC 1.2.1.3, 1.1.1.70
   H2O + NAD + Imidazole acetaldehyde <-> 2 H+ + NADH + 4-Imidazoleacetate  (cytosol)
   Genes: BPNJPA_01710 or BPNJPA_01715 or BPNJPA_14555

33. 4-(2-Aminoethyl)-1,2-benzenediol:oxygen oxidoreductase(deaminating)(flavin-containing) (rxn02993_c0), EC 1.4.3.4, 1.4.3.9
   H2O + O2 + Dopamine -> H2O2 + NH3 + Protocatechuatealdehyde  (cytosol)
   Genes: BPNJPA_00660 or BPNJPA_10130

34. 3,4-Dihydroxyphenylacetaldehyde:NAD+ oxidoreductase (rxn02364_c0), EC 1.2.1.3, 1.1.1.70
   H2O + NAD + Protocatechuatealdehyde <-> 2 H+ + NADH + Homoprotocatechuate  (cytosol)
   Genes: BPNJPA_01710 or BPNJPA_01715 or BPNJPA_14555

35. N-Methylhistamine:oxygen oxidoreductase (deaminating) (copper-containing) (rxn03195_c0), EC 1.4.3.4, 1.4.3.9
   H2O + O2 + 3-Methylhistamine -> H2O2 + NH3 + Methylimidazoleacetaldehyde  (cytosol)
   Genes: BPNJPA_00660 or BPNJPA_10130

36. rxn03282 (rxn03282_c0), EC 1.1.1.1
   NAD + 5beta-Cholestane-3alpha,7alpha,26-triol <-> H+ + NADH + 3alpha,7alpha-Dihydroxy-5beta-cholestan-26-al  (cytosol)
   Genes: BPNJPA_00800 or BPNJPA_09015

37. 3alpha,7alpha-Dihydroxy-5beta-cholestan-26-al:NAD+ oxidoreductase (rxn03106_c0), EC 1.2.1.3, 1.1.1.70
   H2O + NAD + 3alpha,7alpha-Dihydroxy-5beta-cholestan-26-al <-> 2 H+ + NADH + 3alpha,7alpha-Dihydroxy-5beta-cholestanate  (cytosol)
   Genes: BPNJPA_01710 or BPNJPA_01715 or BPNJPA_14555

38. 3-Methoxytyramine:oxygen oxidoreductase (deaminating) (copper-containing) (rxn03342_c0), EC 1.4.3.4, 1.4.3.9
   H2O + O2 + 3-Methoxytyramine -> H2O2 + NH3 + 3-Methoxy-4-hydroxyphenylacetaldehyde  (cytosol)
   Genes: BPNJPA_00660 or BPNJPA_10130

39. L-Normetanephrine:oxygen oxidoreductase (deaminating) (copper-containing) (rxn03345_c0), EC 1.4.3.4, 1.4.3.9
   H2O + O2 + L-Normetanephrine -> H2O2 + NH3 + 3-Methoxy-4-hydroxyphenylglycolaldehyde  (cytosol)
   Genes: BPNJPA_00660 or BPNJPA_10130

40. 3-Methoxy-4-hydroxyphenylglycolaldehyde:NAD+ oxidoreductase (rxn03343_c0), EC 1.2.1.3, 1.1.1.70
   H2O + NAD + 3-Methoxy-4-hydroxyphenylglycolaldehyde <-> 2 H+ + NADH + Vanillylmandelic acid  (cytosol)
   Genes: BPNJPA_01710 or BPNJPA_01715 or BPNJPA_14555

41. L-Metanephrine:oxygen oxidoreductase (deaminating) (flavin-containing) (rxn03346_c0), EC 1.4.3.4, 1.4.3.9
   H2O + O2 + L-Metanephrine -> H2O2 + Methanamine + 3-Methoxy-4-hydroxyphenylglycolaldehyde  (cytosol)
   Genes: BPNJPA_00660 or BPNJPA_10130

42. 3-Hydroxykynurenamine:oxygen oxidoreductase(deaminating)(flavin-containing) (rxn03358_c0), EC 1.4.3.4, 1.4.3.9
   O2 + 3-Hydroxykynurenamine -> H2O2 + NH3 + Quinoline-4,8-diol  (cytosol)
   Genes: BPNJPA_00660 or BPNJPA_10130

43. 5-Hydroxykynurenamine:oxygen oxidoreductase(deaminating)(flavin-containing) (rxn03359_c0), EC 1.4.3.4, 1.4.3.9
   O2 + 5-Hydroxykynurenamine -> H2O2 + NH3 + Quinoline-4,6-diol  (cytosol)
   Genes: BPNJPA_00660 or BPNJPA_10130

44. Chloroacetaldehyde:NAD+ oxidoreductase (rxn03598_c0), EC 1.2.1.3, 1.1.1.70
   H2O + NAD + 2-Chloroethanal <-> 2 H+ + NADH + Chloroacetic acid  (cytosol)
   Genes: BPNJPA_01710 or BPNJPA_01715 or BPNJPA_14555

45. 3-Methylbutanol:NAD(P) oxidoreductase (rxn03955_c0), EC 1.1.1.1
   NAD + Isoamyl alcohol <-> H+ + NADH + 3-Methylbutanal  (cytosol)
   Genes: BPNJPA_00800 or BPNJPA_09015

46. Aldehyde:NAD+ oxidoreductase (rxn04234_c0), EC 1.2.1.3, 1.1.1.70
   H2O + NAD + Perillaldehyde <-> 2 H+ + NADH + Perillic acid  (cytosol)
   Genes: BPNJPA_01710 or BPNJPA_01715 or BPNJPA_14555

47. 1-hydroxymethylnaphthalene:NAD+ oxidoreductase (rxn04726_c0), EC 1.1.1.1
   NAD + 1-Naphthalenemethanol <-> H+ + NADH + 1-Naphthaldehyde  (cytosol)
   Genes: BPNJPA_00800 or BPNJPA_09015

48. (2-naphthyl)methanol:NAD+ oxidoreductase (rxn04736_c0), EC 1.1.1.1
   NAD + (2-Naphthyl)methanol <-> H+ + NADH + 2-Naphthaldehyde  (cytosol)
   Genes: BPNJPA_00800 or BPNJPA_09015

49. Trichloroethanol:NAD+ oxidoreductase (rxn04908_c0), EC 1.1.1.1
   H+ + NADH + Chloral hydrate -> H2O + NAD + Trichloroethanol  (cytosol)
   Genes: BPNJPA_00800 or BPNJPA_09015

50. 1-octanal dehydrogenase (NAD+) (rxn09975_c0), EC 1.2.1.3, 1.1.1.70
   H2O + NAD + octanal <-> 2 H+ + NADH + octanoate  (cytosol)
   Genes: BPNJPA_01710 or BPNJPA_01715 or BPNJPA_14555

51. fatty aldehyde dehydrogenase (rxn19124_c0), EC 1.2.1.3, 1.1.1.70
   H2O + NAD + 1-Octanal <-> 2 H+ + NADH + octanoate  (cytosol)
   Genes: BPNJPA_01710 or BPNJPA_01715 or BPNJPA_14555

52. alcophosphamide:NAD+ oxidoreductase (rxn11809_c0), EC 1.1.1.1
   H+ + NADH + Aldophosphamide <-> NAD + Alcophosphamide  (cytosol)
   Genes: BPNJPA_00800 or BPNJPA_09015

53. 2-phenyl-1,3-propanediol monocarbamate:NAD+ oxidoreductase (rxn11834_c0), EC 1.1.1.1
   NAD + 2-Phenyl-1,3-propanediol monocarbamate <-> H+ + NADH + 3-Carbamoyl-2-phenylpropionaldehyde  (cytosol)
   Genes: BPNJPA_00800 or BPNJPA_09015

54. 4-hydroxy-5-phenyltetrahydro-1,3-oxazin-2-one:NAD+ oxidoreductase (rxn11838_c0), EC 1.1.1.1
   NAD + 4-Hydroxy-5-phenyltetrahydro-1,3-oxazin-2-one <-> H+ + NADH + 5-Phenyl-1,3-oxazinane-2,4-dione  (cytosol)
   Genes: BPNJPA_00800 or BPNJPA_09015

55. didemethylcitalopram:oxygen oxidoreductase(deaminating)(flavin-containing) (rxn11875_c0), EC 1.4.3.4, 1.4.3.9
   H2O + O2 + Didemethylcitalopram -> H2O2 + NH3 + Citalopram aldehyde  (cytosol)
   Genes: BPNJPA_00660 or BPNJPA_10130

56. Citalopram:oxygen oxidoreductase(deaminating)(flavin-containing) (rxn12038_c0), EC 1.4.3.4, 1.4.3.9
   H2O + O2 + Citalopram -> H2O2 + Citalopram aldehyde + (CH3)2NH  (cytosol)
   Genes: BPNJPA_00660 or BPNJPA_10130

57. Demethylcitalopram:oxygen oxidoreductase(deaminating)(flavin-containing) (rxn12039_c0), EC 1.4.3.4, 1.4.3.9
   H2O + O2 + Demethylcitalopram -> H2O2 + Methanamine + Citalopram aldehyde  (cytosol)
   Genes: BPNJPA_00660 or BPNJPA_10130

58. trans-3-Chloro-2-propene-1-ol:NAD+ oxidoreductase (rxn14054_c0), EC 1.1.1.1
   NAD + trans-3-Chloro-2-propene-1-ol <-> H+ + NADH + 3-Chloroallyl aldehyde  (cytosol)
   Genes: BPNJPA_00800 or BPNJPA_09015

59. cis-3-Chloro-2-propene-1-ol:NAD+ oxidoreductase (rxn14089_c0), EC 1.1.1.1
   NAD + cis-3-Chloro-2-propene-1-ol <-> H+ + NADH + cis-3-Chloroallyl aldehyde  (cytosol)
   Genes: BPNJPA_00800 or BPNJPA_09015

60. 3-Butyn-1-al:NAD+ oxidoreductase (rxn33160_c0), EC 1.2.1.3, 1.1.1.70
   H2O + NAD + 3-Butyn-1-al <-> 2 H+ + NADH + 3-Butynoate  (cytosol)
   Genes: BPNJPA_01710 or BPNJPA_01715 or BPNJPA_14555